Pathway: Biosynthesis of unsaturated fatty acids - Pantoea ananatis LMG 20103
KEGG pathway pam01040
Organism: Pantoea ananatis LMG 20103 (Prokaryotes > Bacteria > Enterobacteria > Pantoea)
Derived from the reference map by orthology, which does not show that the pathway is active here.
Class: Metabolism > Lipid metabolism

Reactions:
- Palmitoyl-CoA => Hexadecanoic acid. Palmitoyl-CoA + H2O <=> CoA + Hexadecanoic acid (R01274, EC 3.1.2.2, 3.1.2.20, 3.1.2.-). Catalysed by acyl-CoA thioesterase I: tesA (PANA_1049); acyl-CoA thioesterase II: tesB (PANA_1010); acyl-CoA thioesterase: yciA (PANA_2076).
